One subsystem of NceranaeBRL01 (maureencarey/paradigm), a genome-scale metabolic model of an organism or community that the file does not name: 3 reactions and 5 genes.
The model file names no subsystems; reactions are grouped by the subsystem or pathway that their identifiers have in BiGG, VMH, KEGG or MetaCyc, so a group may be only a fragment of its pathway.

- ATP + L-Glutamine + H2O + UTP => ADP + CTP + L-Glutamate + 2 H+ + Phosphate in the cytosol. CTP synthase (glutamine) (EC 6.3.4.2), encoded by NCER_101402-t26_1-p1.
- DATP + GMP => DADP + GDP in the cytosol. Guanylate kinase  GMPdATP (EC 2.7.4.8), encoded by NCER_101104-t26_1-p1.
- Alpha-D-Ribose 5-phosphate + Uracil => H2O + Pseudouridine 5 phosphate C9H11N2O9P in the cytosol. YUMP synthetase, encoded by NCER_100100-t26_1-p1 or NCER_100126-t26_1-p1 or NCER_101809-t26_1-p1.

Subsystem: Purine and Pyrimidine Biosynthesis